modelPP_SOD (edkerk/pcSecYeastSpecies): Transport (part 25 of 29)
Organism: Komagataella phaffii GS115
6211 reactions and 186 genes.
The model file names no subsystems; reactions are grouped by the subsystem or pathway that their identifiers have in BiGG, VMH, KEGG or MetaCyc, so a group may be only a fragment of its pathway.

5183. sec_Ubc6p_Ubc7p_Yos9p_Hrd1p_Hrd3p_Der1p_Usa1p_complex_formation
   PAS_chr1-1_0437_folding [endoplasmic reticulum membrane] + PAS_chr3_0924_folding [cytoplasm] + PAS_chr3_0343_folding [endoplasmic reticulum membrane] + PAS_chr3_1018_folding [endoplasmic reticulum membrane] + PAS_chr4_0156_folding [endoplasmic reticulum membrane] + PAS_chr2-1_0546_folding [endoplasmic reticulum membrane] + PAS_chr2-2_0475_folding [endoplasmic reticulum] → sec_Ubc6p_Ubc7p_Yos9p_Hrd1p_Hrd3p_Der1p_Usa1p_complex [endoplasmic reticulum membrane]

5184. sec_Ubc6p_Ubc7p_Doa10p_complex_formation
   PAS_chr1-1_0437_folding [endoplasmic reticulum membrane] + PAS_chr3_0924_folding [cytoplasm] + PAS_chr3_0538_folding [nucleus] → sec_Ubc6p_Ubc7p_Doa10p_complex [endoplasmic reticulum membrane]

5185. sec_Ubc6p_Ubc7p_Hrd1p_Hrd3p_Der1p_complex_formation
   PAS_chr1-1_0437_folding [endoplasmic reticulum membrane] + PAS_chr3_0924_folding [cytoplasm] + PAS_chr3_1018_folding [endoplasmic reticulum membrane] + PAS_chr4_0156_folding [endoplasmic reticulum membrane] + PAS_chr2-1_0546_folding [endoplasmic reticulum membrane] → sec_Ubc6p_Ubc7p_Hrd1p_Hrd3p_Der1p_complex [endoplasmic reticulum membrane]

5186. PAS_chr1-1_0491_Post_translation_PSTA_sec_BIP_NEFS_complex
   3 H2O [cytoplasm] + 3 ATP [cytoplasm] + PAS_chr1-1_0491_translocate_3 [cytoplasm] → 3 H+ [cytoplasm] + 3 Phosphate [cytoplasm] + 3 ADP [cytoplasm] + PAS_chr1-1_0491 [endoplasmic reticulum]

5187. PAS_chr1-1_0491_Signal peptidase
   H2O [cytoplasm] + PAS_chr1-1_0491_translocate_3 [cytoplasm] → PAS_chr1-1_0491 [endoplasmic reticulum] + PAS_chr1-1_0491_sp [endoplasmic reticulum]

5188. PAS_chr1-1_0491_export sp to cytosol
   PAS_chr1-1_0491_sp [endoplasmic reticulum] → PAS_chr1-1_0491_sp [cytoplasm]

5189. PAS chr1-1 0491 OG M1 ERADM sec Sbh1p Sss1p Ssh1p Cdc48p Ubx2p Ufd1p Npl4p complex
   8 Ubiquitin_for_Transfer [cytoplasm] + PAS_chr1-1_0491_OG_M1_misf_G5 [endoplasmic reticulum] → 8 Ubiquitin [cytoplasm] + PAS_chr1-1_0491_OG_M1_misf_G6 [cytoplasm]

5190. PAS chr1-1 0491 OG M1 ERAD sec Dsk2p Rad23p Png1p Uba1p complex
   PAS_chr1-1_0491_OG_M1_misf_G6 [cytoplasm] → D-Mannose [endoplasmic reticulum] + PAS_chr1-1_0491_misfolding [cytoplasm]

5191. PAS_chr1-1_0491_OG_M1_COPII_common_ERGLA_Sec12p_Sar1p_Sec23p_Sec24p_Erv29p COPII formation
   PAS_chr1-1_0491_OG_M1_COP_coated [endoplasmic reticulum] → PAS_chr1-1_0491_OG_M1_COP_coated [cytoplasm]

5192. PAS_chr1-1_0491_OG_M1_COPII_common_ERGLA_Ypt1p_Uso1p_bug1p_Bet3p_Bet5p_Trs20p_Trs23p_Trs31p_Trs33p COPII fusion
   H2O [cytoplasm] + GTP [cytoplasm] + PAS_chr1-1_0491_OG_M1_COP_coated [cytoplasm] → H+ [cytoplasm] + Phosphate [cytoplasm] + GDP [cytoplasm] + PAS_chr1-1_0491_OG_M1 [Golgi]

5193. PAS chr1-1 0491 OG M1 GOG G1 mature GLER COPI formation Arf1p Gea2p Rer1p Erd2p Cop1p Sec26p Sec27p Sec21p Ret2p Sec28p Ret3p
   2 H2O [cytoplasm] + 2 GTP [cytoplasm] + PAS_chr1-1_0491_OG_M1_GOG_G1_mature [Golgi] → 2 H+ [cytoplasm] + 2 Phosphate [cytoplasm] + 2 GDP [cytoplasm] + PAS_chr1-1_0491_OG_M1_GOG_G1_mature_COPI_G1 [cytoplasm]

5194. PAS chr1-1 0491 OG M1 GOG G1 mature GLER COPI uncoating and fission Rer1p Ret2p Cop1p Sec27p Sec21p Bet1p
   PAS_chr1-1_0491_OG_M1_GOG_G1_mature_COPI_G1 [cytoplasm] → PAS_chr1-1_0491_mature [endoplasmic reticulum]

5195. PAS_chr1-1_0491_OG_M1_GOG_G1_mature_GLER3_final demand
   PAS_chr1-1_0491_mature [endoplasmic reticulum] → PAS_chr1-1_0491_folding [endoplasmic reticulum membrane]

5196. PAS_chr1-3_0080_Post_translation_PSTA_sec_BIP_NEFS_complex
   5 H2O [cytoplasm] + 5 ATP [cytoplasm] + PAS_chr1-3_0080_translocate_3 [cytoplasm] → 5 H+ [cytoplasm] + 5 Phosphate [cytoplasm] + 5 ADP [cytoplasm] + PAS_chr1-3_0080 [endoplasmic reticulum]

5197. PAS_chr1-3_0080_Signal peptidase
   H2O [cytoplasm] + PAS_chr1-3_0080_translocate_3 [cytoplasm] → PAS_chr1-3_0080 [endoplasmic reticulum] + PAS_chr1-3_0080_sp [endoplasmic reticulum]

5198. PAS_chr1-3_0080_export sp to cytosol
   PAS_chr1-3_0080_sp [endoplasmic reticulum] → PAS_chr1-3_0080_sp [cytoplasm]

5199. PAS_chr1-3_0080_Survaliancecplx formation of misfoled protein_Yos9p_Hrd1p_Hrd3p
   8 Ubiquitin_for_Transfer [cytoplasm] + PAS_chr1-3_0080_misf_G5 [endoplasmic reticulum] → 8 Ubiquitin [cytoplasm] + PAS_chr1-3_0080_misf_G6 [cytoplasm]

5200. PAS_chr1-3_0080_COPII_common_ERGLA_Sec12p_Sar1p_Sec23p_Sec24p_Erv29p COPII formation
   PAS_chr1-3_0080_COP_coated [endoplasmic reticulum] → PAS_chr1-3_0080_COP_coated [cytoplasm]

5201. PAS_chr1-3_0080_COPII_common_ERGLA_Ypt1p_Uso1p_Bet3p_Bet5p_Trs20p_Trs23p_Trs31p_Trs33p COPII fusion
   H2O [cytoplasm] + GTP [cytoplasm] + PAS_chr1-3_0080_COP_coated [cytoplasm] → H+ [cytoplasm] + Phosphate [cytoplasm] + GDP [cytoplasm] + PAS_chr1-3_0080 [Golgi]

5202. PAS_chr1-3_0091_Post_translation_PSTA_sec_BIP_NEFS_complex
   6 H2O [cytoplasm] + 6 ATP [cytoplasm] + PAS_chr1-3_0091_translocate_3 [cytoplasm] → 6 H+ [cytoplasm] + 6 Phosphate [cytoplasm] + 6 ADP [cytoplasm] + PAS_chr1-3_0091 [endoplasmic reticulum]

5203. PAS_chr1-3_0091_Signal peptidase
   H2O [cytoplasm] + PAS_chr1-3_0091_translocate_3 [cytoplasm] → PAS_chr1-3_0091 [endoplasmic reticulum] + PAS_chr1-3_0091_sp [endoplasmic reticulum]

5204. PAS_chr1-3_0091_export sp to cytosol
   PAS_chr1-3_0091_sp [endoplasmic reticulum] → PAS_chr1-3_0091_sp [cytoplasm]

5205. PAS_chr1-3_0091_M9_Survaliancecplx formation of misfoled protein_Yos9p_Hrd1p_Hrd3p
   8 Ubiquitin_for_Transfer [cytoplasm] + PAS_chr1-3_0091_M9_misf_G5 [endoplasmic reticulum] → 8 Ubiquitin [cytoplasm] + PAS_chr1-3_0091_M9_misf_G6 [cytoplasm]

5206. PAS chr1-3 0091 M9 ERAD sec Dsk2p Rad23p Png1p Uba1p complex
   PAS_chr1-3_0091_M9_misf_G6 [cytoplasm] → 4 N-Acetyl-D-glucosamine 1-phosphate [cytoplasm] + 14 D-Mannose [endoplasmic reticulum] + PAS_chr1-3_0091_misfolding [cytoplasm]

5207. PAS_chr1-3_0091_M8_COPII_common_ERGLA_Sec12p_Sar1p_Sec23p_Sec24p_Erv29p COPII formation
   PAS_chr1-3_0091_M8_COP_coated [endoplasmic reticulum] → PAS_chr1-3_0091_M8_COP_coated [cytoplasm]

5208. PAS_chr1-3_0091_M8_COPII_common_ERGLA_Ypt1p_Uso1p_Bet3p_Bet5p_Trs20p_Trs23p_Trs31p_Trs33p COPII fusion
   H2O [cytoplasm] + GTP [cytoplasm] + PAS_chr1-3_0091_M8_COP_coated [cytoplasm] → H+ [cytoplasm] + Phosphate [cytoplasm] + GDP [cytoplasm] + PAS_chr1-3_0091_M8 [Golgi]

5209. PAS chr1-3 0091 M8 GNG G4 mature GLER COPI formation Arf1p Gea2p Rer1p Erd2p Cop1p Sec26p Sec27p Sec21p Ret2p Sec28p Ret3p
   2 H2O [cytoplasm] + 2 GTP [cytoplasm] + PAS_chr1-3_0091_M8_GNG_G4_mature [Golgi] → 2 H+ [cytoplasm] + 2 Phosphate [cytoplasm] + 2 GDP [cytoplasm] + PAS_chr1-3_0091_M8_GNG_G4_mature_COPI_G1 [cytoplasm]

5210. PAS chr1-3 0091 M8 GNG G4 mature GLER COPI uncoating and fission Rer1p Ret2p Cop1p Sec27p Sec21p Bet1p
   PAS_chr1-3_0091_M8_GNG_G4_mature_COPI_G1 [cytoplasm] → PAS_chr1-3_0091_mature [endoplasmic reticulum]

5211. PAS_chr1-3_0161_Post_translation_PSTB_sec_Get1_Get2_complex
   PAS_chr1-3_0161_translocate_2 [cytoplasm] → PAS_chr1-3_0161 [endoplasmic reticulum]

5212. PAS chr1-3 0161 GPI G6 M9 ERADM sec Sbh1p Sss1p Ssh1p Cdc48p Ubx2p Ufd1p Npl4p complex
   8 Ubiquitin_for_Transfer [cytoplasm] + PAS_chr1-3_0161_GPI_G6_M9_misf_G5 [endoplasmic reticulum] → 8 Ubiquitin [cytoplasm] + PAS_chr1-3_0161_GPI_G6_M9_misf_G6 [cytoplasm]

5213. PAS chr1-3 0161 GPI G6 M9 ERAD sec Dsk2p Rad23p Png1p Uba1p complex
   PAS_chr1-3_0161_GPI_G6_M9_misf_G6 [cytoplasm] → 2 N-Acetyl-D-glucosamine 1-phosphate [cytoplasm] + 7 D-Mannose [endoplasmic reticulum] + PAS_chr1-3_0161_misfolding [cytoplasm]

5214. PAS_chr1-3_0161_GPI_G6_M8_COPII_GPI_ERGLB_Sec13p_Sec31p_Sec16p_Sed4p_Sec5p_Sec17p COPII formation
   PAS_chr1-3_0161_GPI_G6_M8_GPI_G1_COP [endoplasmic reticulum] → PAS_chr1-3_0161_GPI_G6_M8_GPI_G2_COP [cytoplasm]

5215. PAS_chr1-3_0161_GPI_G6_M8_COPII_GPI_ERGLB_Ypt1p_Uso1p_Bet3p_Bet5p_Trs20p_Trs23p_Trs31p_Trs33p_complex COPII fusion
   H2O [cytoplasm] + GTP [cytoplasm] + PAS_chr1-3_0161_GPI_G6_M8_GPI_G2_COP [cytoplasm] → H+ [cytoplasm] + Phosphate [cytoplasm] + GDP [cytoplasm] + PAS_chr1-3_0161_GPI_G6_M8 [Golgi]

5216. PAS chr1-3 0161 GPI G6 M8 GNG G4 mature GLER COPI formation Arf1p Gea2p Rer1p Erd2p Cop1p Sec26p Sec27p Sec21p Ret2p Sec28p Ret3p
   2 H2O [cytoplasm] + 2 GTP [cytoplasm] + PAS_chr1-3_0161_GPI_G6_M8_GNG_G4_mature [Golgi] → 2 H+ [cytoplasm] + 2 Phosphate [cytoplasm] + 2 GDP [cytoplasm] + PAS_chr1-3_0161_GPI_G6_M8_GNG_G4_mature_COPI_G1 [cytoplasm]

5217. PAS chr1-3 0161 GPI G6 M8 GNG G4 mature GLER COPI uncoating and fission Rer1p Ret2p Cop1p Sec27p Sec21p Bet1p
   PAS_chr1-3_0161_GPI_G6_M8_GNG_G4_mature_COPI_G1 [cytoplasm] → PAS_chr1-3_0161_mature [endoplasmic reticulum]

5218. PAS_chr1-3_0161_GPI_G6_M8_GNG_G4_mature_GLER3_final demand
   PAS_chr1-3_0161_mature [endoplasmic reticulum] → PAS_chr1-3_0161_folding [endoplasmic reticulum membrane]

5219. sec_Sec12p_Sar1p_Sec23p_Sec24p_Bet1p_Bos1p_complex_formation
   PAS_chr4_0606_folding [endoplasmic reticulum membrane] + PAS_chr1-1_0180_folding [cytoplasm] + PAS_chr4_0600_folding [cytoplasm] + PAS_chr3_0614_folding [cytoplasm] + PAS_chr1-3_0161_folding [endoplasmic reticulum membrane] + PAS_chr2-2_0453_folding [Golgi membrane] → sec_Sec12p_Sar1p_Sec23p_Sec24p_Bet1p_Bos1p_complex [endoplasmic reticulum membrane]

5220. sec_Sec12p_Sar1p_Shl23p_Lst1p_Bet1p_Bos1p_complex_formation
   PAS_chr4_0606_folding [endoplasmic reticulum membrane] + PAS_chr1-1_0180_folding [cytoplasm] + PAS_chr1-3_0161_folding [endoplasmic reticulum membrane] + PAS_chr2-2_0453_folding [Golgi membrane] + PAS_chr1-1_0048_folding [cytoplasm] + PAS_chr4_0484_folding [cytoplasm] → sec_Sec12p_Sar1p_Shl23p_Lst1p_Bet1p_Bos1p_complex [endoplasmic reticulum membrane]

5221. sec_Sec12p_Sar1p_Sec23p_Sec24p_Erv29p_Bet1p_Bos1p_complex_formation
   PAS_chr4_0606_folding [endoplasmic reticulum membrane] + PAS_chr1-1_0180_folding [cytoplasm] + PAS_chr4_0600_folding [cytoplasm] + PAS_chr3_0614_folding [cytoplasm] + PAS_chr1-3_0161_folding [endoplasmic reticulum membrane] + PAS_chr2-2_0453_folding [Golgi membrane] + PAS_chr2-1_0287_folding [endoplasmic reticulum membrane] → sec_Sec12p_Sar1p_Sec23p_Sec24p_Erv29p_Bet1p_Bos1p_complex [endoplasmic reticulum membrane]

5222. sec_Sec12p_Sar1p_Shl23p_Lst1p_Erv29p_Bet1p_Bos1p_complex_formation
   PAS_chr4_0606_folding [endoplasmic reticulum membrane] + PAS_chr1-1_0180_folding [cytoplasm] + PAS_chr1-3_0161_folding [endoplasmic reticulum membrane] + PAS_chr2-2_0453_folding [Golgi membrane] + PAS_chr1-1_0048_folding [cytoplasm] + PAS_chr4_0484_folding [cytoplasm] + PAS_chr2-1_0287_folding [endoplasmic reticulum membrane] → sec_Sec12p_Sar1p_Shl23p_Lst1p_Erv29p_Bet1p_Bos1p_complex [endoplasmic reticulum membrane]

5223. PAS_chr1-3_0202_Post_translation_PSTA_sec_BIP_NEFS_complex
   12 H2O [cytoplasm] + 12 ATP [cytoplasm] + PAS_chr1-3_0202_translocate_3 [cytoplasm] → 12 H+ [cytoplasm] + 12 Phosphate [cytoplasm] + 12 ADP [cytoplasm] + PAS_chr1-3_0202 [endoplasmic reticulum]

5224. PAS_chr1-3_0202_Signal peptidase
   H2O [cytoplasm] + PAS_chr1-3_0202_translocate_3 [cytoplasm] → PAS_chr1-3_0202 [endoplasmic reticulum] + PAS_chr1-3_0202_sp [endoplasmic reticulum]

5225. PAS_chr1-3_0202_export sp to cytosol
   PAS_chr1-3_0202_sp [endoplasmic reticulum] → PAS_chr1-3_0202_sp [cytoplasm]

5226. PAS chr1-3 0202 OG M1 ERADM sec Sbh1p Sss1p Ssh1p Cdc48p Ubx2p Ufd1p Npl4p complex
   8 Ubiquitin_for_Transfer [cytoplasm] + PAS_chr1-3_0202_OG_M1_misf_G5 [endoplasmic reticulum] → 8 Ubiquitin [cytoplasm] + PAS_chr1-3_0202_OG_M1_misf_G6 [cytoplasm]

5227. PAS chr1-3 0202 OG M1 ERAD sec Dsk2p Rad23p Png1p Uba1p complex
   PAS_chr1-3_0202_OG_M1_misf_G6 [cytoplasm] → D-Mannose [endoplasmic reticulum] + PAS_chr1-3_0202_misfolding [cytoplasm]

5228. PAS_chr1-3_0202_OG_M1_COPII_common_ERGLA_Sec12p_Sar1p_Sec23p_Sec24p_Erv29p COPII formation
   PAS_chr1-3_0202_OG_M1_COP_coated [endoplasmic reticulum] → PAS_chr1-3_0202_OG_M1_COP_coated [cytoplasm]

5229. PAS_chr1-3_0202_OG_M1_COPII_common_ERGLA_Ypt1p_Uso1p_bug1p_Bet3p_Bet5p_Trs20p_Trs23p_Trs31p_Trs33p COPII fusion
   H2O [cytoplasm] + GTP [cytoplasm] + PAS_chr1-3_0202_OG_M1_COP_coated [cytoplasm] → H+ [cytoplasm] + Phosphate [cytoplasm] + GDP [cytoplasm] + PAS_chr1-3_0202_OG_M1 [Golgi]

5230. PAS chr1-3 0202 OG M1 GOG G1 mature GLER COPI formation Arf1p Gea2p Rer1p Erd2p Cop1p Sec26p Sec27p Sec21p Ret2p Sec28p Ret3p
   2 H2O [cytoplasm] + 2 GTP [cytoplasm] + PAS_chr1-3_0202_OG_M1_GOG_G1_mature [Golgi] → 2 H+ [cytoplasm] + 2 Phosphate [cytoplasm] + 2 GDP [cytoplasm] + PAS_chr1-3_0202_OG_M1_GOG_G1_mature_COPI_G1 [cytoplasm]

5231. PAS chr1-3 0202 OG M1 GOG G1 mature GLER COPI uncoating and fission Rer1p Ret2p Cop1p Sec27p Sec21p Bet1p
   PAS_chr1-3_0202_OG_M1_GOG_G1_mature_COPI_G1 [cytoplasm] → PAS_chr1-3_0202_mature [endoplasmic reticulum]

5232. PAS_chr1-3_0202_OG_M1_GOG_G1_mature_GLER3_final demand
   PAS_chr1-3_0202_mature [endoplasmic reticulum] → PAS_chr1-3_0202_folding [endoplasmic reticulum membrane]

5233. PAS_chr1-3_0209_Post_translation_PSTB_sec_Get1_Get2_complex
   PAS_chr1-3_0209_translocate_2 [cytoplasm] → PAS_chr1-3_0209 [endoplasmic reticulum]

5234. PAS_chr1-3_0209_GPI_G6_Survaliancecplx formation of misfoled protein_Yos9p_Hrd1p_Hrd3p
   8 Ubiquitin_for_Transfer [cytoplasm] + PAS_chr1-3_0209_GPI_G6_misf_G5 [endoplasmic reticulum] → 8 Ubiquitin [cytoplasm] + PAS_chr1-3_0209_GPI_G6_misf_G6 [cytoplasm]

5235. PAS_chr1-3_0209_GPI_G6_COPII_GPI_ERGLB_Sec13p_Sec31p_Sec16p_Sed4p_Sec5p_Sec17p COPII formation
   PAS_chr1-3_0209_GPI_G6_GPI_G1_COP [endoplasmic reticulum] → PAS_chr1-3_0209_GPI_G6_GPI_G2_COP [cytoplasm]

5236. PAS_chr1-3_0209_GPI_G6_COPII_GPI_ERGLB_Ypt1p_Uso1p_Bet3p_Bet5p_Trs20p_Trs23p_Trs31p_Trs33p_complex COPII fusion
   H2O [cytoplasm] + GTP [cytoplasm] + PAS_chr1-3_0209_GPI_G6_GPI_G2_COP [cytoplasm] → H+ [cytoplasm] + Phosphate [cytoplasm] + GDP [cytoplasm] + PAS_chr1-3_0209_GPI_G6 [Golgi]

5237. PAS_chr1-3_0209_GPI_G6_mature_Direct vacuol transit pathway_Apl6p_Aps3p_Apm3p_Apl5p_Vam3p_Clc1p_Chc1p_Arf1p_Swa2p_Vps1p
   4 H2O [cytoplasm] + 4 GTP [cytoplasm] + PAS_chr1-3_0209_GPI_G6_mature [Golgi] → 4 H+ [cytoplasm] + 4 Phosphate [cytoplasm] + 4 GDP [cytoplasm] + PAS_chr1-3_0209_folding [vacuolar membrane]

5238. PAS_chr1-3_0236_Post_translation_PSTA_sec_BIP_NEFS_complex
   5 H2O [cytoplasm] + 5 ATP [cytoplasm] + PAS_chr1-3_0236_translocate_3 [cytoplasm] → 5 H+ [cytoplasm] + 5 Phosphate [cytoplasm] + 5 ADP [cytoplasm] + PAS_chr1-3_0236 [endoplasmic reticulum]

5239. PAS_chr1-3_0236_Signal peptidase
   H2O [cytoplasm] + PAS_chr1-3_0236_translocate_3 [cytoplasm] → PAS_chr1-3_0236 [endoplasmic reticulum] + PAS_chr1-3_0236_sp [endoplasmic reticulum]

5240. PAS_chr1-3_0236_export sp to cytosol
   PAS_chr1-3_0236_sp [endoplasmic reticulum] → PAS_chr1-3_0236_sp [cytoplasm]

5241. PAS chr1-3 0236 M9 ERADM sec Sbh1p Sss1p Ssh1p Cdc48p Ubx2p Ufd1p Npl4p complex
   8 Ubiquitin_for_Transfer [cytoplasm] + PAS_chr1-3_0236_M9_misf_G5 [endoplasmic reticulum] → 8 Ubiquitin [cytoplasm] + PAS_chr1-3_0236_M9_misf_G6 [cytoplasm]

5242. PAS chr1-3 0236 M9 ERAD sec Dsk2p Rad23p Png1p Uba1p complex
   PAS_chr1-3_0236_M9_misf_G6 [cytoplasm] → 2 N-Acetyl-D-glucosamine 1-phosphate [cytoplasm] + 7 D-Mannose [endoplasmic reticulum] + PAS_chr1-3_0236_misfolding [cytoplasm]

5243. PAS_chr1-3_0236_M8_COPII_common_ERGLA_Sec12p_Sar1p_Sec23p_Sec24p_Erv29p COPII formation
   PAS_chr1-3_0236_M8_COP_coated [endoplasmic reticulum] → PAS_chr1-3_0236_M8_COP_coated [cytoplasm]

5244. PAS_chr1-3_0236_M8_COPII_common_ERGLA_Ypt1p_Uso1p_bug1p_Bet3p_Bet5p_Trs20p_Trs23p_Trs31p_Trs33p COPII fusion
   H2O [cytoplasm] + GTP [cytoplasm] + PAS_chr1-3_0236_M8_COP_coated [cytoplasm] → H+ [cytoplasm] + Phosphate [cytoplasm] + GDP [cytoplasm] + PAS_chr1-3_0236_M8 [Golgi]

5245. PAS chr1-3 0236 M8 GNG G4 mature GLER COPI formation Arf1p Gea2p Rer1p Erd2p Cop1p Sec26p Sec27p Sec21p Ret2p Sec28p Ret3p
   2 H2O [cytoplasm] + 2 GTP [cytoplasm] + PAS_chr1-3_0236_M8_GNG_G4_mature [Golgi] → 2 H+ [cytoplasm] + 2 Phosphate [cytoplasm] + 2 GDP [cytoplasm] + PAS_chr1-3_0236_M8_GNG_G4_mature_COPI_G1 [cytoplasm]

5246. PAS chr1-3 0236 M8 GNG G4 mature GLER COPI uncoating and fission Rer1p Ret2p Cop1p Sec27p Sec21p Bet1p
   PAS_chr1-3_0236_M8_GNG_G4_mature_COPI_G1 [cytoplasm] → PAS_chr1-3_0236_mature [endoplasmic reticulum]

5247. PAS_chr1-3_0236_M8_GNG_G4_mature_GLER3_final demand
   PAS_chr1-3_0236_mature [endoplasmic reticulum] → PAS_chr1-3_0236_folding [endoplasmic reticulum membrane]

5248. PAS_chr1-4_0037_Post_translation_PSTA_sec_BIP_NEFS_complex
   17 H2O [cytoplasm] + 17 ATP [cytoplasm] + PAS_chr1-4_0037_translocate_3 [cytoplasm] → 17 H+ [cytoplasm] + 17 Phosphate [cytoplasm] + 17 ADP [cytoplasm] + PAS_chr1-4_0037 [endoplasmic reticulum]

5249. PAS_chr1-4_0037_Signal peptidase
   H2O [cytoplasm] + PAS_chr1-4_0037_translocate_3 [cytoplasm] → PAS_chr1-4_0037 [endoplasmic reticulum] + PAS_chr1-4_0037_sp [endoplasmic reticulum]

5250. PAS_chr1-4_0037_export sp to cytosol
   PAS_chr1-4_0037_sp [endoplasmic reticulum] → PAS_chr1-4_0037_sp [cytoplasm]

5251. PAS chr1-4 0037 M9 ERADM sec Sbh1p Sss1p Ssh1p Cdc48p Ubx2p Ufd1p Npl4p complex
   8 Ubiquitin_for_Transfer [cytoplasm] + PAS_chr1-4_0037_M9_misf_G5 [endoplasmic reticulum] → 8 Ubiquitin [cytoplasm] + PAS_chr1-4_0037_M9_misf_G6 [cytoplasm]

5252. PAS chr1-4 0037 M9 ERAD sec Dsk2p Rad23p Png1p Uba1p complex
   PAS_chr1-4_0037_M9_misf_G6 [cytoplasm] → 2 N-Acetyl-D-glucosamine 1-phosphate [cytoplasm] + 7 D-Mannose [endoplasmic reticulum] + PAS_chr1-4_0037_misfolding [cytoplasm]

5253. PAS_chr1-4_0037_M8_COPII_common_ERGLA_Sec12p_Sar1p_Sec23p_Sec24p_Erv29p COPII formation
   PAS_chr1-4_0037_M8_COP_coated [endoplasmic reticulum] → PAS_chr1-4_0037_M8_COP_coated [cytoplasm]

5254. PAS_chr1-4_0037_M8_COPII_common_ERGLA_Ypt1p_Uso1p_bug1p_Bet3p_Bet5p_Trs20p_Trs23p_Trs31p_Trs33p COPII fusion
   H2O [cytoplasm] + GTP [cytoplasm] + PAS_chr1-4_0037_M8_COP_coated [cytoplasm] → H+ [cytoplasm] + Phosphate [cytoplasm] + GDP [cytoplasm] + PAS_chr1-4_0037_M8 [Golgi]

5255. PAS chr1-4 0037 M8 GNG G4 mature GLER COPI formation Arf1p Gea2p Rer1p Erd2p Cop1p Sec26p Sec27p Sec21p Ret2p Sec28p Ret3p
   2 H2O [cytoplasm] + 2 GTP [cytoplasm] + PAS_chr1-4_0037_M8_GNG_G4_mature [Golgi] → 2 H+ [cytoplasm] + 2 Phosphate [cytoplasm] + 2 GDP [cytoplasm] + PAS_chr1-4_0037_M8_GNG_G4_mature_COPI_G1 [cytoplasm]

5256. PAS chr1-4 0037 M8 GNG G4 mature GLER COPI uncoating and fission Rer1p Ret2p Cop1p Sec27p Sec21p Bet1p
   PAS_chr1-4_0037_M8_GNG_G4_mature_COPI_G1 [cytoplasm] → PAS_chr1-4_0037_mature [endoplasmic reticulum]

5257. PAS_chr1-4_0037_M8_GNG_G4_mature_GLER3_final demand
   PAS_chr1-4_0037_mature [endoplasmic reticulum] → PAS_chr1-4_0037_folding [endoplasmic reticulum membrane]

5258. sec_Mnn2pB_complex_formation
   PAS_chr1-4_0037_folding [endoplasmic reticulum membrane] → sec_Mnn2pB_complex [Golgi membrane]

5259. Importing PAS_chr1-4_0091 into m
   PAS_chr1-4_0091_peptide [cytoplasm] → PAS_chr1-4_0091_peptide [mitochondrion]

5260. export PAS_chr1-4_0091 subunit from m
   PAS_chr1-4_0091_subunit [mitochondrion] → PAS_chr1-4_0091_subunit [cytoplasm]

5261. export PAS_chr1-4_0091 subunit from m
   PAS_chr1-4_0091_subunit [mitochondrion] → PAS_chr1-4_0091_subunit [cytoplasm]

5262. PAS_chr1-4_0629_Post_translation_PSTA_sec_BIP_NEFS_complex
   12 H2O [cytoplasm] + 12 ATP [cytoplasm] + PAS_chr1-4_0629_translocate_3 [cytoplasm] → 12 H+ [cytoplasm] + 12 Phosphate [cytoplasm] + 12 ADP [cytoplasm] + PAS_chr1-4_0629 [endoplasmic reticulum]

5263. PAS_chr1-4_0629_Signal peptidase
   H2O [cytoplasm] + PAS_chr1-4_0629_translocate_3 [cytoplasm] → PAS_chr1-4_0629 [endoplasmic reticulum] + PAS_chr1-4_0629_sp [endoplasmic reticulum]

5264. PAS_chr1-4_0629_export sp to cytosol
   PAS_chr1-4_0629_sp [endoplasmic reticulum] → PAS_chr1-4_0629_sp [cytoplasm]

5265. PAS chr1-4 0629 OG M1 M9 ERADM sec Sbh1p Sss1p Ssh1p Cdc48p Ubx2p Ufd1p Npl4p complex
   8 Ubiquitin_for_Transfer [cytoplasm] + PAS_chr1-4_0629_OG_M1_M9_misf_G5 [endoplasmic reticulum] → 8 Ubiquitin [cytoplasm] + PAS_chr1-4_0629_OG_M1_M9_misf_G6 [cytoplasm]

5266. PAS chr1-4 0629 OG M1 M9 ERAD sec Dsk2p Rad23p Png1p Uba1p complex
   PAS_chr1-4_0629_OG_M1_M9_misf_G6 [cytoplasm] → 4 N-Acetyl-D-glucosamine 1-phosphate [cytoplasm] + 15 D-Mannose [endoplasmic reticulum] + PAS_chr1-4_0629_misfolding [cytoplasm]

5267. PAS_chr1-4_0629_OG_M1_M8_COPII_common_ERGLA_Sec12p_Sar1p_Sec23p_Sec24p_Erv29p COPII formation
   PAS_chr1-4_0629_OG_M1_M8_COP_coated [endoplasmic reticulum] → PAS_chr1-4_0629_OG_M1_M8_COP_coated [cytoplasm]

5268. PAS_chr1-4_0629_OG_M1_M8_COPII_common_ERGLA_Ypt1p_Uso1p_bug1p_Bet3p_Bet5p_Trs20p_Trs23p_Trs31p_Trs33p COPII fusion
   H2O [cytoplasm] + GTP [cytoplasm] + PAS_chr1-4_0629_OG_M1_M8_COP_coated [cytoplasm] → H+ [cytoplasm] + Phosphate [cytoplasm] + GDP [cytoplasm] + PAS_chr1-4_0629_OG_M1_M8 [Golgi]

5269. PAS chr1-4 0629 OG M1 M8 GNG G4 GOG G1 mature GLER COPI formation Arf1p Gea2p Rer1p Erd2p Cop1p Sec26p Sec27p Sec21p Ret2p Sec28p Ret3p
   2 H2O [cytoplasm] + 2 GTP [cytoplasm] + PAS_chr1-4_0629_OG_M1_M8_GNG_G4_GOG_G1_mature [Golgi] → 2 H+ [cytoplasm] + 2 Phosphate [cytoplasm] + 2 GDP [cytoplasm] + PAS_chr1-4_0629_OG_M1_M8_GNG_G4_GOG_G1_mature_COPI_G1 [cytoplasm]

5270. PAS chr1-4 0629 OG M1 M8 GNG G4 GOG G1 mature GLER COPI uncoating and fission Rer1p Ret2p Cop1p Sec27p Sec21p Bet1p
   PAS_chr1-4_0629_OG_M1_M8_GNG_G4_GOG_G1_mature_COPI_G1 [cytoplasm] → PAS_chr1-4_0629_mature [endoplasmic reticulum]

5271. PAS_chr1-4_0629_OG_M1_M8_GNG_G4_GOG_G1_mature_GLER3_final demand
   PAS_chr1-4_0629_mature [endoplasmic reticulum] → PAS_chr1-4_0629_folding [endoplasmic reticulum membrane]

5272. Importing PAS_chr2-1_0039 into v
   PAS_chr2-1_0039_peptide [cytoplasm] → PAS_chr2-1_0039_peptide [vacuole]

5273. export PAS_chr2-1_0039 subunit from v
   PAS_chr2-1_0039_subunit [vacuole] → PAS_chr2-1_0039_subunit [cytoplasm]

5274. export PAS_chr2-1_0039 subunit from v
   PAS_chr2-1_0039_subunit [vacuole] → PAS_chr2-1_0039_subunit [cytoplasm]

5275. PAS_chr2-1_0287_Post_translation_PSTA_sec_BIP_NEFS_complex
   8 H2O [cytoplasm] + 8 ATP [cytoplasm] + PAS_chr2-1_0287_translocate_3 [cytoplasm] → 8 H+ [cytoplasm] + 8 Phosphate [cytoplasm] + 8 ADP [cytoplasm] + PAS_chr2-1_0287 [endoplasmic reticulum]

5276. PAS_chr2-1_0287_Signal peptidase
   H2O [cytoplasm] + PAS_chr2-1_0287_translocate_3 [cytoplasm] → PAS_chr2-1_0287 [endoplasmic reticulum] + PAS_chr2-1_0287_sp [endoplasmic reticulum]

5277. PAS_chr2-1_0287_export sp to cytosol
   PAS_chr2-1_0287_sp [endoplasmic reticulum] → PAS_chr2-1_0287_sp [cytoplasm]

5278. PAS chr2-1 0287 OG M1 M9 ERADM sec Sbh1p Sss1p Ssh1p Cdc48p Ubx2p Ufd1p Npl4p complex
   8 Ubiquitin_for_Transfer [cytoplasm] + PAS_chr2-1_0287_OG_M1_M9_misf_G5 [endoplasmic reticulum] → 8 Ubiquitin [cytoplasm] + PAS_chr2-1_0287_OG_M1_M9_misf_G6 [cytoplasm]

5279. PAS chr2-1 0287 OG M1 M9 ERAD sec Dsk2p Rad23p Png1p Uba1p complex
   PAS_chr2-1_0287_OG_M1_M9_misf_G6 [cytoplasm] → 2 N-Acetyl-D-glucosamine 1-phosphate [cytoplasm] + 8 D-Mannose [endoplasmic reticulum] + PAS_chr2-1_0287_misfolding [cytoplasm]

5280. PAS_chr2-1_0287_OG_M1_M8_COPII_common_ERGLA_Sec12p_Sar1p_Sec23p_Sec24p_Erv29p COPII formation
   PAS_chr2-1_0287_OG_M1_M8_COP_coated [endoplasmic reticulum] → PAS_chr2-1_0287_OG_M1_M8_COP_coated [cytoplasm]

5281. PAS_chr2-1_0287_OG_M1_M8_COPII_common_ERGLA_Ypt1p_Uso1p_bug1p_Bet3p_Bet5p_Trs20p_Trs23p_Trs31p_Trs33p COPII fusion
   H2O [cytoplasm] + GTP [cytoplasm] + PAS_chr2-1_0287_OG_M1_M8_COP_coated [cytoplasm] → H+ [cytoplasm] + Phosphate [cytoplasm] + GDP [cytoplasm] + PAS_chr2-1_0287_OG_M1_M8 [Golgi]

5282. PAS chr2-1 0287 OG M1 M8 GNG G4 GOG G1 mature GLER COPI formation Arf1p Gea2p Rer1p Erd2p Cop1p Sec26p Sec27p Sec21p Ret2p Sec28p Ret3p
   2 H2O [cytoplasm] + 2 GTP [cytoplasm] + PAS_chr2-1_0287_OG_M1_M8_GNG_G4_GOG_G1_mature [Golgi] → 2 H+ [cytoplasm] + 2 Phosphate [cytoplasm] + 2 GDP [cytoplasm] + PAS_chr2-1_0287_OG_M1_M8_GNG_G4_GOG_G1_mature_COPI_G1 [cytoplasm]

5283. PAS chr2-1 0287 OG M1 M8 GNG G4 GOG G1 mature GLER COPI uncoating and fission Rer1p Ret2p Cop1p Sec27p Sec21p Bet1p
   PAS_chr2-1_0287_OG_M1_M8_GNG_G4_GOG_G1_mature_COPI_G1 [cytoplasm] → PAS_chr2-1_0287_mature [endoplasmic reticulum]

5284. PAS_chr2-1_0287_OG_M1_M8_GNG_G4_GOG_G1_mature_GLER3_final demand
   PAS_chr2-1_0287_mature [endoplasmic reticulum] → PAS_chr2-1_0287_folding [endoplasmic reticulum membrane]

5285. PAS_chr2-1_0379_Post_translation_PSTA_sec_BIP_NEFS_complex
   14 H2O [cytoplasm] + 14 ATP [cytoplasm] + PAS_chr2-1_0379_translocate_3 [cytoplasm] → 14 H+ [cytoplasm] + 14 Phosphate [cytoplasm] + 14 ADP [cytoplasm] + PAS_chr2-1_0379 [endoplasmic reticulum]

5286. PAS_chr2-1_0379_Signal peptidase
   H2O [cytoplasm] + PAS_chr2-1_0379_translocate_3 [cytoplasm] → PAS_chr2-1_0379 [endoplasmic reticulum] + PAS_chr2-1_0379_sp [endoplasmic reticulum]

5287. PAS_chr2-1_0379_export sp to cytosol
   PAS_chr2-1_0379_sp [endoplasmic reticulum] → PAS_chr2-1_0379_sp [cytoplasm]

5288. PAS_chr2-1_0379_M9_Survaliancecplx formation of misfoled protein_Yos9p_Hrd1p_Hrd3p
   8 Ubiquitin_for_Transfer [cytoplasm] + PAS_chr2-1_0379_M9_misf_G5 [endoplasmic reticulum] → 8 Ubiquitin [cytoplasm] + PAS_chr2-1_0379_M9_misf_G6 [cytoplasm]

5289. PAS chr2-1 0379 M9 ERAD sec Dsk2p Rad23p Png1p Uba1p complex
   PAS_chr2-1_0379_M9_misf_G6 [cytoplasm] → 4 N-Acetyl-D-glucosamine 1-phosphate [cytoplasm] + 14 D-Mannose [endoplasmic reticulum] + PAS_chr2-1_0379_misfolding [cytoplasm]

5290. PAS_chr2-1_0379_M8_COPII_common_ERGLA_Sec12p_Sar1p_Sec23p_Sec24p_Erv29p COPII formation
   PAS_chr2-1_0379_M8_COP_coated [endoplasmic reticulum] → PAS_chr2-1_0379_M8_COP_coated [cytoplasm]

5291. PAS_chr2-1_0379_M8_COPII_common_ERGLA_Ypt1p_Uso1p_Bet3p_Bet5p_Trs20p_Trs23p_Trs31p_Trs33p COPII fusion
   H2O [cytoplasm] + GTP [cytoplasm] + PAS_chr2-1_0379_M8_COP_coated [cytoplasm] → H+ [cytoplasm] + Phosphate [cytoplasm] + GDP [cytoplasm] + PAS_chr2-1_0379_M8 [Golgi]

5292. PAS chr2-1 0379 M8 GNG G4 mature GLER COPI formation Arf1p Gea2p Rer1p Erd2p Cop1p Sec26p Sec27p Sec21p Ret2p Sec28p Ret3p
   2 H2O [cytoplasm] + 2 GTP [cytoplasm] + PAS_chr2-1_0379_M8_GNG_G4_mature [Golgi] → 2 H+ [cytoplasm] + 2 Phosphate [cytoplasm] + 2 GDP [cytoplasm] + PAS_chr2-1_0379_M8_GNG_G4_mature_COPI_G1 [cytoplasm]

5293. PAS chr2-1 0379 M8 GNG G4 mature GLER COPI uncoating and fission Rer1p Ret2p Cop1p Sec27p Sec21p Bet1p
   PAS_chr2-1_0379_M8_GNG_G4_mature_COPI_G1 [cytoplasm] → PAS_chr2-1_0379_mature [endoplasmic reticulum]

5294. PAS_chr2-1_0379_M8_GNG_G4_mature_GLER3_final demand
   PAS_chr2-1_0379_mature [endoplasmic reticulum] → PAS_chr2-1_0379_folding [endoplasmic reticulum membrane]

5295. PAS_chr2-1_0417_Post_translation_PSTA_sec_BIP_NEFS_complex
   15 H2O [cytoplasm] + 15 ATP [cytoplasm] + PAS_chr2-1_0417_translocate_3 [cytoplasm] → 15 H+ [cytoplasm] + 15 Phosphate [cytoplasm] + 15 ADP [cytoplasm] + PAS_chr2-1_0417 [endoplasmic reticulum]

5296. PAS_chr2-1_0417_Signal peptidase
   H2O [cytoplasm] + PAS_chr2-1_0417_translocate_3 [cytoplasm] → PAS_chr2-1_0417 [endoplasmic reticulum] + PAS_chr2-1_0417_sp [endoplasmic reticulum]

5297. PAS_chr2-1_0417_export sp to cytosol
   PAS_chr2-1_0417_sp [endoplasmic reticulum] → PAS_chr2-1_0417_sp [cytoplasm]

5298. PAS chr2-1 0417 OG M1 M9 ERADM sec Sbh1p Sss1p Ssh1p Cdc48p Ubx2p Ufd1p Npl4p complex
   8 Ubiquitin_for_Transfer [cytoplasm] + PAS_chr2-1_0417_OG_M1_M9_misf_G5 [endoplasmic reticulum] → 8 Ubiquitin [cytoplasm] + PAS_chr2-1_0417_OG_M1_M9_misf_G6 [cytoplasm]

5299. PAS chr2-1 0417 OG M1 M9 ERAD sec Dsk2p Rad23p Png1p Uba1p complex
   PAS_chr2-1_0417_OG_M1_M9_misf_G6 [cytoplasm] → 4 N-Acetyl-D-glucosamine 1-phosphate [cytoplasm] + 15 D-Mannose [endoplasmic reticulum] + PAS_chr2-1_0417_misfolding [cytoplasm]

5300. PAS_chr2-1_0417_OG_M1_M8_COPII_common_ERGLA_Sec12p_Sar1p_Sec23p_Sec24p_Erv29p COPII formation
   PAS_chr2-1_0417_OG_M1_M8_COP_coated [endoplasmic reticulum] → PAS_chr2-1_0417_OG_M1_M8_COP_coated [cytoplasm]

5301. PAS_chr2-1_0417_OG_M1_M8_COPII_common_ERGLA_Ypt1p_Uso1p_bug1p_Bet3p_Bet5p_Trs20p_Trs23p_Trs31p_Trs33p COPII fusion
   H2O [cytoplasm] + GTP [cytoplasm] + PAS_chr2-1_0417_OG_M1_M8_COP_coated [cytoplasm] → H+ [cytoplasm] + Phosphate [cytoplasm] + GDP [cytoplasm] + PAS_chr2-1_0417_OG_M1_M8 [Golgi]

5302. PAS chr2-1 0417 OG M1 M8 GNG G4 GOG G1 mature GLER COPI formation Arf1p Gea2p Rer1p Erd2p Cop1p Sec26p Sec27p Sec21p Ret2p Sec28p Ret3p
   2 H2O [cytoplasm] + 2 GTP [cytoplasm] + PAS_chr2-1_0417_OG_M1_M8_GNG_G4_GOG_G1_mature [Golgi] → 2 H+ [cytoplasm] + 2 Phosphate [cytoplasm] + 2 GDP [cytoplasm] + PAS_chr2-1_0417_OG_M1_M8_GNG_G4_GOG_G1_mature_COPI_G1 [cytoplasm]

5303. PAS chr2-1 0417 OG M1 M8 GNG G4 GOG G1 mature GLER COPI uncoating and fission Rer1p Ret2p Cop1p Sec27p Sec21p Bet1p
   PAS_chr2-1_0417_OG_M1_M8_GNG_G4_GOG_G1_mature_COPI_G1 [cytoplasm] → PAS_chr2-1_0417_mature [endoplasmic reticulum]

5304. PAS_chr2-1_0417_OG_M1_M8_GNG_G4_GOG_G1_mature_GLER3_final demand
   PAS_chr2-1_0417_mature [endoplasmic reticulum] → PAS_chr2-1_0417_folding [endoplasmic reticulum membrane]

5305. PAS_chr2-1_0433_Post_translation_PSTA_sec_BIP_NEFS_complex
   5 H2O [cytoplasm] + 5 ATP [cytoplasm] + PAS_chr2-1_0433_translocate_3 [cytoplasm] → 5 H+ [cytoplasm] + 5 Phosphate [cytoplasm] + 5 ADP [cytoplasm] + PAS_chr2-1_0433 [endoplasmic reticulum]

5306. PAS_chr2-1_0433_Signal peptidase
   H2O [cytoplasm] + PAS_chr2-1_0433_translocate_3 [cytoplasm] → PAS_chr2-1_0433 [endoplasmic reticulum] + PAS_chr2-1_0433_sp [endoplasmic reticulum]

5307. PAS_chr2-1_0433_export sp to cytosol
   PAS_chr2-1_0433_sp [endoplasmic reticulum] → PAS_chr2-1_0433_sp [cytoplasm]

5308. PAS_chr2-1_0433_ERADM_sec_Sbh1p_Sss1p_Ssh1p_Cdc48p_Ubx2p_Ufd1p_Npl4p_complex
   8 Ubiquitin_for_Transfer [cytoplasm] + PAS_chr2-1_0433_misf_G5 [endoplasmic reticulum] → 8 Ubiquitin [cytoplasm] + PAS_chr2-1_0433_misf_G6 [cytoplasm]

5309. PAS_chr2-1_0433_COPII_common_ERGLA_Sec12p_Sar1p_Sec23p_Sec24p_Erv29p COPII formation
   PAS_chr2-1_0433_COP_coated [endoplasmic reticulum] → PAS_chr2-1_0433_COP_coated [cytoplasm]

5310. PAS_chr2-1_0433_COPII_common_ERGLA_Ypt1p_Uso1p_bug1p_Bet3p_Bet5p_Trs20p_Trs23p_Trs31p_Trs33p COPII fusion
   H2O [cytoplasm] + GTP [cytoplasm] + PAS_chr2-1_0433_COP_coated [cytoplasm] → H+ [cytoplasm] + Phosphate [cytoplasm] + GDP [cytoplasm] + PAS_chr2-1_0433 [Golgi]

5311. PAS chr2-1 0433 mature GLER COPI formation Arf1p Gea2p Rer1p Erd2p Cop1p Sec26p Sec27p Sec21p Ret2p Sec28p Ret3p
   2 H2O [cytoplasm] + 2 GTP [cytoplasm] + PAS_chr2-1_0433_mature [Golgi] → 2 H+ [cytoplasm] + 2 Phosphate [cytoplasm] + 2 GDP [cytoplasm] + PAS_chr2-1_0433_mature_COPI_G1 [cytoplasm]

5312. PAS chr2-1 0433 mature GLER COPI uncoating and fission Rer1p Ret2p Cop1p Sec27p Sec21p Bet1p
   PAS_chr2-1_0433_mature_COPI_G1 [cytoplasm] → PAS_chr2-1_0433_mature [endoplasmic reticulum]

5313. PAS_chr2-1_0433_mature_GLER3_final demand
   PAS_chr2-1_0433_mature [endoplasmic reticulum] → PAS_chr2-1_0433_folding [endoplasmic reticulum membrane]

5314. PAS_chr2-1_0546_Post_translation_PSTA_sec_BIP_NEFS_complex
   6 H2O [cytoplasm] + 6 ATP [cytoplasm] + PAS_chr2-1_0546_translocate_3 [cytoplasm] → 6 H+ [cytoplasm] + 6 Phosphate [cytoplasm] + 6 ADP [cytoplasm] + PAS_chr2-1_0546 [endoplasmic reticulum]

5315. PAS_chr2-1_0546_Signal peptidase
   H2O [cytoplasm] + PAS_chr2-1_0546_translocate_3 [cytoplasm] → PAS_chr2-1_0546 [endoplasmic reticulum] + PAS_chr2-1_0546_sp [endoplasmic reticulum]

5316. PAS_chr2-1_0546_export sp to cytosol
   PAS_chr2-1_0546_sp [endoplasmic reticulum] → PAS_chr2-1_0546_sp [cytoplasm]

5317. PAS_chr2-1_0546_ERADM_sec_Sbh1p_Sss1p_Ssh1p_Cdc48p_Ubx2p_Ufd1p_Npl4p_complex
   8 Ubiquitin_for_Transfer [cytoplasm] + PAS_chr2-1_0546_misf_G5 [endoplasmic reticulum] → 8 Ubiquitin [cytoplasm] + PAS_chr2-1_0546_misf_G6 [cytoplasm]

5318. PAS_chr2-1_0546_COPII_common_ERGLA_Sec12p_Sar1p_Sec23p_Sec24p_Erv29p COPII formation
   PAS_chr2-1_0546_COP_coated [endoplasmic reticulum] → PAS_chr2-1_0546_COP_coated [cytoplasm]

5319. PAS_chr2-1_0546_COPII_common_ERGLA_Ypt1p_Uso1p_bug1p_Bet3p_Bet5p_Trs20p_Trs23p_Trs31p_Trs33p COPII fusion
   H2O [cytoplasm] + GTP [cytoplasm] + PAS_chr2-1_0546_COP_coated [cytoplasm] → H+ [cytoplasm] + Phosphate [cytoplasm] + GDP [cytoplasm] + PAS_chr2-1_0546 [Golgi]

5320. PAS chr2-1 0546 mature GLER COPI formation Arf1p Gea2p Rer1p Erd2p Cop1p Sec26p Sec27p Sec21p Ret2p Sec28p Ret3p
   2 H2O [cytoplasm] + 2 GTP [cytoplasm] + PAS_chr2-1_0546_mature [Golgi] → 2 H+ [cytoplasm] + 2 Phosphate [cytoplasm] + 2 GDP [cytoplasm] + PAS_chr2-1_0546_mature_COPI_G1 [cytoplasm]

5321. PAS chr2-1 0546 mature GLER COPI uncoating and fission Rer1p Ret2p Cop1p Sec27p Sec21p Bet1p
   PAS_chr2-1_0546_mature_COPI_G1 [cytoplasm] → PAS_chr2-1_0546_mature [endoplasmic reticulum]

5322. PAS_chr2-1_0546_mature_GLER3_final demand
   PAS_chr2-1_0546_mature [endoplasmic reticulum] → PAS_chr2-1_0546_folding [endoplasmic reticulum membrane]

5323. PAS_chr2-1_0564_Post_translation_PSTA_sec_BIP_NEFS_complex
   6 H2O [cytoplasm] + 6 ATP [cytoplasm] + PAS_chr2-1_0564_translocate_3 [cytoplasm] → 6 H+ [cytoplasm] + 6 Phosphate [cytoplasm] + 6 ADP [cytoplasm] + PAS_chr2-1_0564 [endoplasmic reticulum]

5324. PAS_chr2-1_0564_Signal peptidase
   H2O [cytoplasm] + PAS_chr2-1_0564_translocate_3 [cytoplasm] → PAS_chr2-1_0564 [endoplasmic reticulum] + PAS_chr2-1_0564_sp [endoplasmic reticulum]

5325. PAS_chr2-1_0564_export sp to cytosol
   PAS_chr2-1_0564_sp [endoplasmic reticulum] → PAS_chr2-1_0564_sp [cytoplasm]

5326. PAS_chr2-1_0564_ERADM_sec_Sbh1p_Sss1p_Ssh1p_Cdc48p_Ubx2p_Ufd1p_Npl4p_complex
   8 Ubiquitin_for_Transfer [cytoplasm] + PAS_chr2-1_0564_misf_G5 [endoplasmic reticulum] → 8 Ubiquitin [cytoplasm] + PAS_chr2-1_0564_misf_G6 [cytoplasm]

5327. PAS_chr2-1_0564_COPII_common_ERGLA_Sec12p_Sar1p_Sec23p_Sec24p_Erv29p COPII formation
   PAS_chr2-1_0564_COP_coated [endoplasmic reticulum] → PAS_chr2-1_0564_COP_coated [cytoplasm]

5328. PAS_chr2-1_0564_COPII_common_ERGLA_Ypt1p_Uso1p_bug1p_Bet3p_Bet5p_Trs20p_Trs23p_Trs31p_Trs33p COPII fusion
   H2O [cytoplasm] + GTP [cytoplasm] + PAS_chr2-1_0564_COP_coated [cytoplasm] → H+ [cytoplasm] + Phosphate [cytoplasm] + GDP [cytoplasm] + PAS_chr2-1_0564 [Golgi]

5329. PAS chr2-1 0564 mature GLER COPI formation Arf1p Gea2p Rer1p Erd2p Cop1p Sec26p Sec27p Sec21p Ret2p Sec28p Ret3p
   2 H2O [cytoplasm] + 2 GTP [cytoplasm] + PAS_chr2-1_0564_mature [Golgi] → 2 H+ [cytoplasm] + 2 Phosphate [cytoplasm] + 2 GDP [cytoplasm] + PAS_chr2-1_0564_mature_COPI_G1 [cytoplasm]

5330. PAS chr2-1 0564 mature GLER COPI uncoating and fission Rer1p Ret2p Cop1p Sec27p Sec21p Bet1p
   PAS_chr2-1_0564_mature_COPI_G1 [cytoplasm] → PAS_chr2-1_0564_mature [endoplasmic reticulum]

5331. PAS_chr2-1_0564_mature_GLER3_final demand
   PAS_chr2-1_0564_mature [endoplasmic reticulum] → PAS_chr2-1_0564_folding [endoplasmic reticulum membrane]

5332. PAS_chr2-1_0572_Post_translation_PSTA_sec_BIP_NEFS_complex
   11 H2O [cytoplasm] + 11 ATP [cytoplasm] + PAS_chr2-1_0572_translocate_3 [cytoplasm] → 11 H+ [cytoplasm] + 11 Phosphate [cytoplasm] + 11 ADP [cytoplasm] + PAS_chr2-1_0572 [endoplasmic reticulum]

5333. PAS_chr2-1_0572_Signal peptidase
   H2O [cytoplasm] + PAS_chr2-1_0572_translocate_3 [cytoplasm] → PAS_chr2-1_0572 [endoplasmic reticulum] + PAS_chr2-1_0572_sp [endoplasmic reticulum]

5334. PAS_chr2-1_0572_export sp to cytosol
   PAS_chr2-1_0572_sp [endoplasmic reticulum] → PAS_chr2-1_0572_sp [cytoplasm]

5335. PAS_chr2-1_0572_M9_Survaliancecplx formation of misfoled protein_Yos9p_Hrd1p_Hrd3p
   8 Ubiquitin_for_Transfer [cytoplasm] + PAS_chr2-1_0572_M9_misf_G5 [endoplasmic reticulum] → 8 Ubiquitin [cytoplasm] + PAS_chr2-1_0572_M9_misf_G6 [cytoplasm]

5336. PAS chr2-1 0572 M9 ERAD sec Dsk2p Rad23p Png1p Uba1p complex
   PAS_chr2-1_0572_M9_misf_G6 [cytoplasm] → 2 N-Acetyl-D-glucosamine 1-phosphate [cytoplasm] + 7 D-Mannose [endoplasmic reticulum] + PAS_chr2-1_0572_misfolding [cytoplasm]

5337. PAS_chr2-1_0572_M8_COPII_common_ERGLA_Sec12p_Sar1p_Sec23p_Sec24p_Erv29p COPII formation
   PAS_chr2-1_0572_M8_COP_coated [endoplasmic reticulum] → PAS_chr2-1_0572_M8_COP_coated [cytoplasm]

5338. PAS_chr2-1_0572_M8_COPII_common_ERGLA_Ypt1p_Uso1p_Bet3p_Bet5p_Trs20p_Trs23p_Trs31p_Trs33p COPII fusion
   H2O [cytoplasm] + GTP [cytoplasm] + PAS_chr2-1_0572_M8_COP_coated [cytoplasm] → H+ [cytoplasm] + Phosphate [cytoplasm] + GDP [cytoplasm] + PAS_chr2-1_0572_M8 [Golgi]

5339. PAS chr2-1 0572 M8 GNG G4 mature GLER COPI formation Arf1p Gea2p Rer1p Erd2p Cop1p Sec26p Sec27p Sec21p Ret2p Sec28p Ret3p
   2 H2O [cytoplasm] + 2 GTP [cytoplasm] + PAS_chr2-1_0572_M8_GNG_G4_mature [Golgi] → 2 H+ [cytoplasm] + 2 Phosphate [cytoplasm] + 2 GDP [cytoplasm] + PAS_chr2-1_0572_M8_GNG_G4_mature_COPI_G1 [cytoplasm]

5340. PAS chr2-1 0572 M8 GNG G4 mature GLER COPI uncoating and fission Rer1p Ret2p Cop1p Sec27p Sec21p Bet1p
   PAS_chr2-1_0572_M8_GNG_G4_mature_COPI_G1 [cytoplasm] → PAS_chr2-1_0572_mature [endoplasmic reticulum]

5341. PAS_chr2-1_0572_M8_GNG_G4_mature_GLER3_final demand
   PAS_chr2-1_0572_mature [endoplasmic reticulum] → PAS_chr2-1_0572_folding [endoplasmic reticulum membrane]

5342. sec_Vps4p_Vps27p_Apl6p_Aps3p_Apm3p_Apl5p_Vam3p_complex_formation
   PAS_chr2-2_0415_folding [cytoplasm] + PAS_chr3_0122_folding [cytoplasm] + PAS_chr2-1_0788_folding [cytoplasm] + PAS_FragB_0027_folding [Golgi] + PAS_chr2-2_0350_folding [vacuolar membrane] + PAS_chr2-1_0572_folding [endoplasmic reticulum membrane] + PAS_FragB_0049_folding [cytoplasm] → sec_Vps4p_Vps27p_Apl6p_Aps3p_Apm3p_Apl5p_Vam3p_complex [cytoplasm]

5343. PAS_chr2-1_0589_Post_translation_PSTA_sec_BIP_NEFS_complex
   4 H2O [cytoplasm] + 4 ATP [cytoplasm] + PAS_chr2-1_0589_translocate_3 [cytoplasm] → 4 H+ [cytoplasm] + 4 Phosphate [cytoplasm] + 4 ADP [cytoplasm] + PAS_chr2-1_0589 [endoplasmic reticulum]

5344. PAS_chr2-1_0589_Signal peptidase
   H2O [cytoplasm] + PAS_chr2-1_0589_translocate_3 [cytoplasm] → PAS_chr2-1_0589 [endoplasmic reticulum] + PAS_chr2-1_0589_sp [endoplasmic reticulum]